One subsystem of Methylacidiphylum fumariolicum Pic - GEMv1.0.2 (asaldivar93/teaching_m_models), a genome-scale metabolic model of an organism or community that the file does not name: 33 reactions.
The model file names no subsystems; reactions are grouped by the subsystem or pathway that their identifiers have in BiGG, VMH, KEGG or MetaCyc, so a group may be only a fragment of its pathway.

1. Iron (II) transport via diffusion (extracellular to periplasm)
   Fe2+ [extracellular] <-> Fe2+ [periplasm]

2. Potassium transport via diffusion (extracellular to periplasm)
   K+ [extracellular] <-> K+ [periplasm]

3. D-alanyl-D-alanine (DalaDala) transport via diffusion (extracellular to periplasm)
   D-alanyl-D-alanine [extracellular] <-> D-alanyl-D-alanine [periplasm]

4. Ammonia transport via diffusion (extracellular to periplasm)
   ammonium [extracellular] <-> ammonium [periplasm]

5. Magnesium (Mg+2) transport via diffusion (extracellular to periplasm)
   Mg2+ [extracellular] <-> Mg2+ [periplasm]

6. Zinc (Zn+2) transport via diffusion (extracellular to periplasm)
   Zn2+ [extracellular] <-> Zn2+ [periplasm]

7. Sodium transport via diffusion (extracellular to periplasm)
   Na+ [extracellular] <-> Na+ [periplasm]

8. Phosphate transport via diffusion (extracellular to periplasm)
   phosphate [extracellular] <-> phosphate [periplasm]

9. Sulfate transport via diffusion (extracellular to periplasm)
   sulfate [extracellular] <-> sulfate [periplasm]

10. Molybdate transport via diffusion (extracellular to periplasm)
   molybdate [extracellular] <-> molybdate [periplasm]

11. Hydrogen transport via diffusion (extracellular to periplasm)
   H2 [extracellular] <-> H2 [periplasm]

12. CO2 transport via diffusion (extracellular to periplasm)
   CO2 [extracellular] <-> CO2 [periplasm]

13. Methanol transport via diffusion (extracellular to periplasm)
   methanol [extracellular] <-> methanol [periplasm]

14. H2O transport via diffusion (extracellular to periplasm)
   H2O [extracellular] <-> H2O [periplasm]

15. Oxygen transport via diffusion (extracellular to periplasm)
   dioxygen [extracellular] <-> dioxygen [periplasm]

16. Copper (Cu+2) transport via diffusion (extracellular to periplasm)
   Copper [extracellular] <-> Copper [periplasm]

17. Calcium (Ca+2) transport via diffusion (extracellular to periplasm), EC 3.6.3.8
   Calcium [extracellular] <-> Calcium [periplasm]

18. Cobalt (Co+2) transport via diffusion (extracellular to periplasm)
   Cobalt [extracellular] <-> Cobalt [periplasm]

19. Manganese (Mn+2) transport via diffusion (extracellular to periplasm)
   Manganese [extracellular] <-> Manganese [periplasm]

20. Chloride (Cl-1) transport via diffusion (extracellular to periplasm)
   Chloride [extracellular] <-> Chloride [periplasm]

21. L-methionine transport via diffusion (extracellular to periplasm)
   L-methionine [extracellular] <-> L-methionine [periplasm]

22. Formate transport via diffusion (extracellular to periplasm)
   formate [extracellular] <-> formate [periplasm]

23. Succinate transport via diffusion (extracellular to periplasm)
   succinate [extracellular] <-> succinate [periplasm]

24. Alpha-ketoglutarate transport via diffusion (extracellular to periplasm)
   2-oxoglutarate [extracellular] <-> 2-oxoglutarate [periplasm]

25. Acetate transport via diffusion (extracellular to periplasm)
   acetate [extracellular] <-> acetate [periplasm]

26. Pyruvate transport via diffusion (extracellular to periplasm)
   pyruvate [extracellular] <-> pyruvate [periplasm]

27. L-lactate transport via diffusion (extracellular to periplasm)
   (S)-lactate [extracellular] <-> (S)-lactate [periplasm]

28. Ethanol transport via diffusion (extracellular to periplasm)
   ethanol [extracellular] <-> ethanol [periplasm]

29. Cyanate transport via diffusion (extracellular to periplasm)
   cyanate [extracellular] <-> cyanate [periplasm]

30. Nitrite transport via diffusion (extracellular to periplasm)
   nitrite [extracellular] <-> nitrite [periplasm]

31. Nitrate transport via diffusion (extracellular to periplasm)
   Nitrate [extracellular] <-> Nitrate [periplasm]

32. Nitrious oxide transport via diffusion (extracellular to periplasm)
   Nitrous oxide [extracellular] <-> Nitrous oxide [periplasm]

33. Nitric oxide transport via diffusion (extracellular to periplasm)
   Nitric oxide [extracellular] <-> Nitric oxide [periplasm]

Subsystem: Transport, Outer Membrane Porin